Biosynthesis of amino acids - Streptomyces prasinus
KEGG pathway spra01230
Organism: Streptomyces prasinus (Prokaryotes > Bacteria > Actinomycetota > Streptomyces)
The steps and any description are KEGG's general ones. This genome's genes are matched to them by orthology.
Class: Pathway map

This map presents a modular architecture of the biosynthesis pathways of twenty amino acids, which may be viewed as consisting of the core part and its extensions. The core part is the KEGG module for conversion of three-carbon compounds from glyceraldehyde-3P to pyruvate, together with the pathways around serine and glycine. This KEGG module is the most conserved one in the KEGG MODULE database and is found in almost all the completely sequenced genomes. The extensions are the pathways containing the reaction modules RM001, RM033, RM032, and RM002 for biosynthesis of branched-chain amino acids (left) and basic amino acids (bottom), and the pathways for biosynthesis of histidine and aromatic amino acids (top right). It is interesting to note that the so-called essential amino acids that cannot be synthesized in human and other organisms generally appear in these extensions. Furthermore, the bottom extension of basic amino acids appears to be most divergent containing multiple pathways for lysine biosynthesis and multiple gene sets for arginine biosynthesis.

Valine/isoleucine biosynthesis, pyruvate => valine / 2-oxobutanoate => isoleucine (module M00019, complete in this genome):
(1) Pyruvate => (S)-2-Acetolactate. (S)-2-Acetolactate + CO2 <=> 2 Pyruvate (R00226, EC 2.2.1.6). Catalysed by acetolactate synthase I/II/III large subunit: CP972_13205, CP972_25040; acetolactate synthase I/III small subunit: ilvN (CP972_25045).
(2) (S)-2-Acetolactate <=> 3-Hydroxy-3-methyl-2-oxobutanoic acid (R05071, EC 1.1.1.86). Catalysed by ketol-acid reductoisomerase: ilvC (CP972_25050).
(3) 3-Hydroxy-3-methyl-2-oxobutanoic acid => (R)-2,3-Dihydroxy-3-methylbutanoate. (R)-2,3-Dihydroxy-3-methylbutanoate + NADP+ <=> 3-Hydroxy-3-methyl-2-oxobutanoic acid + NADPH + H+ (R04440, EC 1.1.1.86). Catalysed by ketol-acid reductoisomerase: ilvC.
Alternative to steps 2-3: (S)-2-Acetolactate => (R)-2,3-Dihydroxy-3-methylbutanoate. (R)-2,3-Dihydroxy-3-methylbutanoate + NADP+ <=> (S)-2-Acetolactate + NADPH + H+ (R04439, EC 1.1.1.86). Catalysed by ketol-acid reductoisomerase: ilvC.
(4) (R)-2,3-Dihydroxy-3-methylbutanoate => 3-Methyl-2-oxobutanoic acid. (R)-2,3-Dihydroxy-3-methylbutanoate <=> 3-Methyl-2-oxobutanoic acid + H2O (R04441, EC 4.2.1.9). Catalysed by dihydroxy-acid dehydratase: CP972_20270.
(5) 3-Methyl-2-oxobutanoic acid <=> L-Valine. L-Valine + 2-Oxoglutarate <=> 3-Methyl-2-oxobutanoic acid + L-Glutamate (R01214, EC 2.6.1.42). Catalysed by branched-chain amino acid aminotransferase: CP972_04325, CP972_06705, CP972_25095.
(6) New starting compound: 2-Oxobutanoate => (S)-2-Aceto-2-hydroxybutanoate. Pyruvate + 2-Oxobutanoate <=> (S)-2-Aceto-2-hydroxybutanoate + CO2 (R08648, EC 2.2.1.6). Catalysed by acetolactate synthase I/II/III large subunit: CP972_13205, CP972_25040; acetolactate synthase I/III small subunit: ilvN.
(7) (S)-2-Aceto-2-hydroxybutanoate <=> (R)-3-Hydroxy-3-methyl-2-oxopentanoate (R05069, EC 1.1.1.86). Catalysed by ketol-acid reductoisomerase: ilvC.
(8) (R)-3-Hydroxy-3-methyl-2-oxopentanoate => (R)-2,3-Dihydroxy-3-methylpentanoate. (R)-2,3-Dihydroxy-3-methylpentanoate + NADP+ <=> (R)-3-Hydroxy-3-methyl-2-oxopentanoate + NADPH + H+ (R05068, EC 1.1.1.86). Catalysed by ketol-acid reductoisomerase: ilvC.
(9) (R)-2,3-Dihydroxy-3-methylpentanoate => (S)-3-Methyl-2-oxopentanoic acid. (R)-2,3-Dihydroxy-3-methylpentanoate <=> (S)-3-Methyl-2-oxopentanoic acid + H2O (R05070, EC 4.2.1.9). Catalysed by dihydroxy-acid dehydratase: CP972_20270.
(10) (S)-3-Methyl-2-oxopentanoic acid <=> L-Isoleucine. L-Isoleucine + 2-Oxoglutarate <=> (S)-3-Methyl-2-oxopentanoic acid + L-Glutamate (R02199, EC 2.6.1.42). Catalysed by branched-chain amino acid aminotransferase: CP972_04325, CP972_06705, CP972_25095.

Lysine biosynthesis, succinyl-DAP pathway, aspartate => lysine (module M00016, complete in this genome):
(1) L-Aspartate => 4-Phospho-L-aspartate. ATP + L-Aspartate <=> ADP + 4-Phospho-L-aspartate (R00480, EC 2.7.2.4). Catalysed by aspartate kinase: CP972_19435.
(2) 4-Phospho-L-aspartate => L-Aspartate 4-semialdehyde. L-Aspartate 4-semialdehyde + Orthophosphate + NADP+ <=> 4-Phospho-L-aspartate + NADPH + H+ (R02291, EC 1.2.1.11). Catalysed by aspartate-semialdehyde dehydrogenase: CP972_12530, CP972_19440.
(3) L-Aspartate 4-semialdehyde => (2S,4S)-4-Hydroxy-2,3,4,5-tetrahydrodipicolinate. L-Aspartate 4-semialdehyde + Pyruvate <=> (2S,4S)-4-Hydroxy-2,3,4,5-tetrahydrodipicolinate + H2O (R10147, EC 4.3.3.7). Catalysed by 4-hydroxy-tetrahydrodipicolinate synthase: CP972_08565, dapA (CP972_08655), dapA (CP972_25960), CP972_29510.
(4) (2S,4S)-4-Hydroxy-2,3,4,5-tetrahydrodipicolinate => 2,3,4,5-Tetrahydrodipicolinate. 2,3,4,5-Tetrahydrodipicolinate + NAD+ + H2O <=> (2S,4S)-4-Hydroxy-2,3,4,5-tetrahydrodipicolinate + NADH + H+ (R04198, EC 1.17.1.8). Catalysed by 4-hydroxy-tetrahydrodipicolinate reductase: CP972_25935. Alternatively: 2,3,4,5-Tetrahydrodipicolinate + NADP+ + H2O <=> (2S,4S)-4-Hydroxy-2,3,4,5-tetrahydrodipicolinate + NADPH + H+ (R04199, EC 1.17.1.8). Catalysed by 4-hydroxy-tetrahydrodipicolinate reductase: CP972_25935.
(5) 2,3,4,5-Tetrahydrodipicolinate => N-Succinyl-2-L-amino-6-oxoheptanedioate. Succinyl-CoA + 2,3,4,5-Tetrahydrodipicolinate + H2O <=> CoA + N-Succinyl-2-L-amino-6-oxoheptanedioate (R04365, EC 2.3.1.117). Catalysed by 2,3,4,5-tetrahydropyridine-2,6-dicarboxylate N-succinyltransferase: dapD (CP972_08670).
(6) N-Succinyl-2-L-amino-6-oxoheptanedioate => N-Succinyl-LL-2,6-diaminoheptanedioate. N-Succinyl-LL-2,6-diaminoheptanedioate + 2-Oxoglutarate <=> N-Succinyl-2-L-amino-6-oxoheptanedioate + L-Glutamate (R04475, EC 2.6.1.17). Catalysed by acetylornithine/N-succinyldiaminopimelate aminotransferase: CP972_06950; N-succinyldiaminopimelate aminotransferase: dapC (CP972_19225).
(7) N-Succinyl-LL-2,6-diaminoheptanedioate => LL-2,6-Diaminoheptanedioate. N-Succinyl-LL-2,6-diaminoheptanedioate + H2O <=> Succinate + LL-2,6-Diaminoheptanedioate (R02734, EC 3.5.1.18). Catalysed by succinyl-diaminopimelate desuccinylase: CP972_23435.
(8) LL-2,6-Diaminoheptanedioate <=> meso-2,6-Diaminoheptanedioate (R02735, EC 5.1.1.7). Catalysed by diaminopimelate epimerase: CP972_26185.
(9) meso-2,6-Diaminoheptanedioate => L-Lysine. meso-2,6-Diaminoheptanedioate <=> L-Lysine + CO2 (R00451, EC 4.1.1.20). Catalysed by diaminopimelate decarboxylase: CP972_14710, lysA (CP972_24310).

Histidine biosynthesis, PRPP => histidine (module M00026, complete in this genome):
(1) 5-Phospho-alpha-D-ribose 1-diphosphate => 1-(5-Phospho-D-ribosyl)-ATP. 1-(5-Phospho-D-ribosyl)-ATP + Diphosphate <=> ATP + 5-Phospho-alpha-D-ribose 1-diphosphate (R01071, EC 2.4.2.17). Catalysed by ATP phosphoribosyltransferase: CP972_06250.
(2) 1-(5-Phospho-D-ribosyl)-ATP => Phosphoribosyl-AMP. 1-(5-Phospho-D-ribosyl)-ATP + H2O <=> Phosphoribosyl-AMP + Diphosphate (R04035, EC 3.6.1.31). Catalysed by phosphoribosyl-ATP pyrophosphohydrolase: CP972_06255.
(3) Phosphoribosyl-AMP => 5-(5-Phospho-D-ribosylaminoformimino)-1-(5-phosphoribosyl)-imidazole-4-carboxamide. Phosphoribosyl-AMP + H2O <=> 5-(5-Phospho-D-ribosylaminoformimino)-1-(5-phosphoribosyl)-imidazole-4-carboxamide (R04037, EC 3.5.4.19). Catalysed by phosphoribosyl-AMP cyclohydrolase: hisI (CP972_09360).
(4) 5-(5-Phospho-D-ribosylaminoformimino)-1-(5-phosphoribosyl)-imidazole-4-carboxamide <=> N-(5'-Phospho-D-1'-ribulosylformimino)-5-amino-1-(5''-phospho-D-ribosyl)-4-imidazolecarboxamide (R04640, EC 5.3.1.16). Catalysed by phosphoribosyl isomerase A: priA (CP972_09385).
(5) N-(5'-Phospho-D-1'-ribulosylformimino)-5-amino-1-(5''-phospho-D-ribosyl)-4-imidazolecarboxamide => D-erythro-1-(Imidazol-4-yl)glycerol 3-phosphate. N-(5'-Phospho-D-1'-ribulosylformimino)-5-amino-1-(5''-phospho-D-ribosyl)-4-imidazolecarboxamide + L-Glutamine <=> D-erythro-1-(Imidazol-4-yl)glycerol 3-phosphate + 1-(5'-Phosphoribosyl)-5-amino-4-imidazolecarboxamide + L-Glutamate (R04558, EC 4.3.2.10). Catalysed by imidazole glycerol-phosphate synthase subunit HisF: hisF (CP972_09375); imidazole glycerol-phosphate synthase subunit HisH: hisH (CP972_09390).
(6) D-erythro-1-(Imidazol-4-yl)glycerol 3-phosphate => 3-(Imidazol-4-yl)-2-oxopropyl phosphate. D-erythro-1-(Imidazol-4-yl)glycerol 3-phosphate <=> 3-(Imidazol-4-yl)-2-oxopropyl phosphate + H2O (R03457, EC 4.2.1.19). Catalysed by imidazoleglycerol-phosphate dehydratase: hisB (CP972_09395).
(7) 3-(Imidazol-4-yl)-2-oxopropyl phosphate => L-Histidinol phosphate. L-Histidinol phosphate + 2-Oxoglutarate <=> 3-(Imidazol-4-yl)-2-oxopropyl phosphate + L-Glutamate (R03243, EC 2.6.1.9). Catalysed by histidinol-phosphate aminotransferase: CP972_04260, CP972_08410, CP972_09400, hisC (CP972_18350).
(8) L-Histidinol phosphate => L-Histidinol. L-Histidinol phosphate + H2O <=> L-Histidinol + Orthophosphate (R03013, EC 3.1.3.15). Catalysed by histidinol-phosphatase: hisN (CP972_23790).
(9) L-Histidinol => L-Histidinal. L-Histidinol + NAD+ <=> L-Histidinal + NADH + H+ (R03012, EC 1.1.1.23). Catalysed by histidinol dehydrogenase: hisD (CP972_09405).
(10) L-Histidinal => L-Histidine. L-Histidinal + H2O + NAD+ <=> L-Histidine + NADH + H+ (R01163, EC 1.1.1.23). Catalysed by histidinol dehydrogenase: hisD.

Glycolysis, core module involving three-carbon compounds (module M00002, complete in this genome):
(1) Glycerone phosphate <=> D-Glyceraldehyde 3-phosphate. D-Glyceraldehyde 3-phosphate <=> Glycerone phosphate (R01015, EC 5.3.1.1). Catalysed by triosephosphate isomerase (TIM): CP972_08835.
(2) D-Glyceraldehyde 3-phosphate <=> 3-Phospho-D-glyceroyl phosphate. D-Glyceraldehyde 3-phosphate + Orthophosphate + NAD+ <=> 3-Phospho-D-glyceroyl phosphate + NADH + H+ (R01061, EC 1.2.1.12). Catalysed by glyceraldehyde 3-phosphate dehydrogenase (phosphorylating): CP972_04550, gap (CP972_08845).
(3) 3-Phospho-D-glyceroyl phosphate <=> 3-Phospho-D-glycerate. ATP + 3-Phospho-D-glycerate <=> ADP + 3-Phospho-D-glyceroyl phosphate (R01512, EC 2.7.2.3). Catalysed by phosphoglycerate kinase: pgk (CP972_08840).
(4) 3-Phospho-D-glycerate <=> 2-Phospho-D-glycerate. 2-Phospho-D-glycerate <=> 3-Phospho-D-glycerate (R01518, EC 5.4.2.11). Catalysed by 2,3-bisphosphoglycerate-dependent phosphoglycerate mutase: CP972_16535.
(5) 2-Phospho-D-glycerate <=> Phosphoenolpyruvate. 2-Phospho-D-glycerate <=> Phosphoenolpyruvate + H2O (R00658, EC 4.2.1.11). Catalysed by enolase 1/2/3: CP972_14840.
(6) Phosphoenolpyruvate => Pyruvate. ATP + Pyruvate <=> ADP + Phosphoenolpyruvate (R00200, EC 2.7.1.40). Catalysed by pyruvate kinase: pyk (CP972_09230), pyk (CP972_24645).

Threonine biosynthesis, aspartate => homoserine => threonine (module M00018, complete in this genome):
(1) L-Aspartate => 4-Phospho-L-aspartate. Reaction R00480 (CP972_19435), as in step 1 of module M00016.
(2) 4-Phospho-L-aspartate => L-Aspartate 4-semialdehyde. Reaction R02291 (CP972_12530, CP972_19440), as in step 2 of module M00016.
(3) L-Aspartate 4-semialdehyde => L-Homoserine. L-Homoserine + NAD+ <=> L-Aspartate 4-semialdehyde + NADH + H+ (R01773, EC 1.1.1.3). Catalysed by homoserine dehydrogenase: CP972_24315, CP972_28490. Alternatively: L-Homoserine + NADP+ <=> L-Aspartate 4-semialdehyde + NADPH + H+ (R01775, EC 1.1.1.3). Catalysed by homoserine dehydrogenase: CP972_24315, CP972_28490.
(4) L-Homoserine => O-Phospho-L-homoserine. ATP + L-Homoserine <=> ADP + O-Phospho-L-homoserine (R01771, EC 2.7.1.39). Catalysed by homoserine kinase: CP972_24325.
(5) O-Phospho-L-homoserine => L-Threonine. O-Phospho-L-homoserine + H2O <=> L-Threonine + Orthophosphate (R01466, EC 4.2.3.1). Catalysed by threonine synthase: CP972_16315, CP972_24320.

Ornithine biosynthesis, glutamate => ornithine (module M00028, complete in this genome):
(1) L-Glutamate => N-Acetyl-L-glutamate. Acetyl-CoA + L-Glutamate <=> CoA + N-Acetyl-L-glutamate (R00259, EC 2.3.1.1). Catalysed by amino-acid N-acetyltransferase: CP972_20170; glutamate N-acetyltransferase / amino-acid N-acetyltransferase: argJ (CP972_06960); N-acetylglutamate synthase: CP972_23410.
(2) N-Acetyl-L-glutamate => N-Acetyl-L-glutamate 5-phosphate. ATP + N-Acetyl-L-glutamate <=> ADP + N-Acetyl-L-glutamate 5-phosphate (R02649, EC 2.7.2.8). Catalysed by acetylglutamate kinase: argB (CP972_06955).
(3) N-Acetyl-L-glutamate 5-phosphate => N-Acetyl-L-glutamate 5-semialdehyde. N-Acetyl-L-glutamate 5-semialdehyde + Orthophosphate + NADP+ <=> N-Acetyl-L-glutamate 5-phosphate + NADPH + H+ (R03443, EC 1.2.1.38). Catalysed by N-acetyl-gamma-glutamyl-phosphate reductase: CP972_06965.
(4) N-Acetyl-L-glutamate 5-semialdehyde => N-Acetylornithine. N-Acetylornithine + 2-Oxoglutarate <=> N-Acetyl-L-glutamate 5-semialdehyde + L-Glutamate (R02283, EC 2.6.1.11). Catalysed by acetylornithine/N-succinyldiaminopimelate aminotransferase: CP972_06950.
(5) N-Acetylornithine => L-Ornithine. N-Acetylornithine + L-Glutamate <=> L-Ornithine + N-Acetyl-L-glutamate (R02282, EC 2.3.1.35). Catalysed by glutamate N-acetyltransferase / amino-acid N-acetyltransferase: argJ.

Pentose phosphate pathway, non-oxidative phase, fructose-6P => ribose-5P (module M00007, complete in this genome):
(1) D-Fructose 6-phosphate + D-Glyceraldehyde 3-phosphate <=> D-Erythrose 4-phosphate + D-Xylulose 5-phosphate (R01067, EC 2.2.1.1). Catalysed by transketolase: CP972_08750, CP972_29775, CP972_31065, CP972_31070.
(2) D-Erythrose 4-phosphate + D-Fructose 6-phosphate <=> Sedoheptulose 7-phosphate + D-Glyceraldehyde 3-phosphate. Sedoheptulose 7-phosphate + D-Glyceraldehyde 3-phosphate <=> D-Erythrose 4-phosphate + D-Fructose 6-phosphate (R08575, EC 2.2.1.2). Catalysed by transaldolase: tal (CP972_08755).
(3) Sedoheptulose 7-phosphate + D-Glyceraldehyde 3-phosphate <=> D-Ribose 5-phosphate + D-Xylulose 5-phosphate (R01641, EC 2.2.1.1). Catalysed by transketolase: CP972_08750, CP972_29775, CP972_31065, CP972_31070.
(4) D-Xylulose 5-phosphate <=> D-Ribulose 5-phosphate. D-Ribulose 5-phosphate <=> D-Xylulose 5-phosphate (R01529, EC 5.1.3.1). Catalysed by ribulose-phosphate 3-epimerase: rpe (CP972_06335).
(5) D-Ribulose 5-phosphate <=> D-Ribose 5-phosphate. D-Ribose 5-phosphate <=> D-Ribulose 5-phosphate (R01056, EC 5.3.1.6). Catalysed by ribose 5-phosphate isomerase B: CP972_05435, CP972_12480.

Serine biosynthesis, glycerate-3P => serine (module M00020, complete in this genome):
(1) 3-Phospho-D-glycerate <=> 3-Phosphonooxypyruvate. 3-Phospho-D-glycerate + NAD+ <=> 3-Phosphonooxypyruvate + NADH + H+ (R01513, EC 1.1.1.95). Catalysed by D-3-phosphoglycerate dehydrogenase / 2-oxoglutarate reductase: CP972_25055.
(2) 3-Phosphonooxypyruvate <=> O-Phospho-L-serine. O-Phospho-L-serine + 2-Oxoglutarate <=> 3-Phosphonooxypyruvate + L-Glutamate (R04173, EC 2.6.1.52). Catalysed by phosphoserine aminotransferase: serC (CP972_16045).
(3) O-Phospho-L-serine => L-Serine. O-Phospho-L-serine + H2O <=> L-Serine + Orthophosphate (R00582, EC 3.1.3.3). Catalysed by phosphoserine phosphatase: serB (CP972_08075).

Citrate cycle, first carbon oxidation, oxaloacetate => 2-oxoglutarate (module M00010, complete in this genome):
(1) Oxaloacetate + Acetyl-CoA => Citrate. Citrate + CoA <=> Acetyl-CoA + H2O + Oxaloacetate (R00351, EC 2.3.3.1). Catalysed by citrate synthase: CP972_13020, CP972_15925.
(2) Citrate => Isocitrate. Citrate <=> cis-Aconitate + H2O (R01325, EC 4.2.1.3). Catalysed by aconitate hydratase: acnA (CP972_27825). Then: Isocitrate <=> cis-Aconitate + H2O (R01900, EC 4.2.1.3). Catalysed by aconitate hydratase: acnA. Alternatively: Citrate <=> Isocitrate (R01324, EC 4.2.1.3). Catalysed by aconitate hydratase: acnA.
(3) Isocitrate => 2-Oxoglutarate. Isocitrate + NADP+ <=> Oxalosuccinate + NADPH + H+ (R01899, EC 1.1.1.42). Catalysed by isocitrate dehydrogenase: CP972_31295. Then: Oxalosuccinate <=> 2-Oxoglutarate + CO2 (R00268, EC 1.1.1.42). Catalysed by isocitrate dehydrogenase: CP972_31295. Alternatively: Isocitrate + NADP+ <=> 2-Oxoglutarate + CO2 + NADPH + H+ (R00267, EC 1.1.1.42). Catalysed by isocitrate dehydrogenase: CP972_31295.

Proline biosynthesis, glutamate => proline (module M00015, complete in this genome):
(1) L-Glutamate => L-Glutamyl 5-phosphate. ATP + L-Glutamate <=> ADP + L-Glutamyl 5-phosphate (R00239, EC 2.7.2.11). Catalysed by glutamate 5-kinase: CP972_12280.
(2) L-Glutamyl 5-phosphate => L-Glutamate 5-semialdehyde. L-Glutamate 5-semialdehyde + Orthophosphate + NADP+ <=> L-Glutamyl 5-phosphate + NADPH + H+ (R03313, EC 1.2.1.41). Catalysed by glutamate-5-semialdehyde dehydrogenase: CP972_12270.
(3) L-Glutamate 5-semialdehyde => (S)-1-Pyrroline-5-carboxylate. L-Glutamate 5-semialdehyde <=> (S)-1-Pyrroline-5-carboxylate + H2O (R03314). Non-enzymatic.
(4) (S)-1-Pyrroline-5-carboxylate => L-Proline. L-Proline + NADP+ <=> (S)-1-Pyrroline-5-carboxylate + NADPH + H+ (R01251, EC 1.5.1.2). Catalysed by pyrroline-5-carboxylate reductase: proC (CP972_20300).

Arginine biosynthesis, ornithine => arginine (module M00844, complete in this genome):
(1) Carbamoyl phosphate + L-Ornithine => L-Citrulline. Carbamoyl phosphate + L-Ornithine <=> Orthophosphate + L-Citrulline (R01398, EC 2.1.3.3). Catalysed by ornithine carbamoyltransferase: argF (CP972_27355).
(2) L-Citrulline + L-Aspartate => N-(L-Arginino)succinate. ATP + L-Citrulline + L-Aspartate <=> AMP + Diphosphate + N-(L-Arginino)succinate (R01954, EC 6.3.4.5). Catalysed by argininosuccinate synthase: CP972_06915.
(3) N-(L-Arginino)succinate => L-Arginine + Fumarate. N-(L-Arginino)succinate <=> Fumarate + L-Arginine (R01086, EC 4.3.2.1). Catalysed by argininosuccinate lyase: argH (CP972_06910).

Cysteine biosynthesis, homocysteine + serine => cysteine (module M00338, complete in this genome):
(1) L-Serine + L-Homocysteine => L-Cystathionine. L-Serine + L-Homocysteine <=> L-Cystathionine + H2O (R01290, EC 4.2.1.22). Catalysed by cystathionine beta-synthase: CP972_14730.
(2) L-Cystathionine => L-Cysteine. L-Cystathionine + H2O <=> L-Cysteine + Ammonia + 2-Oxobutanoate (R01001, EC 4.4.1.1). Catalysed by cystathionine gamma-lyase: CP972_18285.

Methionine biosynthesis, aspartate => homoserine => methionine (module M00017, partly present):
(1) L-Aspartate => 4-Phospho-L-aspartate. Reaction R00480 (CP972_19435), as in step 1 of module M00016.
(2) 4-Phospho-L-aspartate => L-Aspartate 4-semialdehyde. Reaction R02291 (CP972_12530, CP972_19440), as in step 2 of module M00016.
(3) L-Aspartate 4-semialdehyde => L-Homoserine. Reaction R01773 (CP972_24315, CP972_28490), as in step 3 of module M00018. Alternatively: Reaction R01775 (CP972_24315, CP972_28490), as in step 3 of module M00018.
(4) L-Homoserine => O-Succinyl-L-homoserine. Succinyl-CoA + L-Homoserine <=> CoA + O-Succinyl-L-homoserine (R01777, EC 2.3.1.46). Catalysed by homoserine O-acetyltransferase/O-succinyltransferase: CP972_31285.
(5) O-Succinyl-L-homoserine => L-Cystathionine. O-Succinyl-L-homoserine + L-Cysteine <=> L-Cystathionine + Succinate (R03260, EC 2.5.1.48). Catalysed by cystathionine gamma-synthase: CP972_22555.
(6) From the product of step 3: L-Homoserine => O-Phospho-L-homoserine. Reaction R01771 (CP972_24325), as in step 4 of module M00018.
(7) O-Phospho-L-homoserine => L-Cystathionine. Reaction R13363. No gene is listed for this step.
(8) L-Cystathionine => L-Homocysteine. Reaction R01286. No gene is listed for this step.
(9) L-Homocysteine => L-Methionine. 5-Methyltetrahydrofolate + L-Homocysteine <=> Tetrahydrofolate + L-Methionine (R00946, EC 2.1.1.13). Catalysed by 5-methyltetrahydrofolate--homocysteine methyltransferase: metH (CP972_07400).

Shikimate pathway, phosphoenolpyruvate + erythrose-4P => chorismate (module M00022, partly present):
(1) Phosphoenolpyruvate + D-Erythrose 4-phosphate => 2-Dehydro-3-deoxy-D-arabino-heptonate 7-phosphate. Phosphoenolpyruvate + D-Erythrose 4-phosphate + H2O <=> 2-Dehydro-3-deoxy-D-arabino-heptonate 7-phosphate + Orthophosphate (R01826, EC 2.5.1.54). Catalysed by 3-deoxy-7-phosphoheptulonate synthase: CP972_09720.
(2) 2-Dehydro-3-deoxy-D-arabino-heptonate 7-phosphate => 3-Dehydroquinate. 2-Dehydro-3-deoxy-D-arabino-heptonate 7-phosphate <=> 3-Dehydroquinate + Orthophosphate (R03083, EC 4.2.3.4). Catalysed by 3-dehydroquinate synthase: CP972_06450.
(3) 3-Dehydroquinate => 3-Dehydroshikimate. 3-Dehydroquinate <=> 3-Dehydroshikimate + H2O (R03084, EC 4.2.1.10). Catalysed by 3-dehydroquinate dehydratase II: aroQ (CP972_08925).
(4) 3-Dehydroshikimate => Shikimate. Reaction R02413. No gene is listed for this step.
(5) Shikimate => Shikimate 3-phosphate. ATP + Shikimate <=> ADP + Shikimate 3-phosphate (R02412, EC 2.7.1.71). Catalysed by shikimate kinase: CP972_06455.
(6) Shikimate 3-phosphate => 5-O-(1-Carboxyvinyl)-3-phosphoshikimate. Phosphoenolpyruvate + Shikimate 3-phosphate <=> Orthophosphate + 5-O-(1-Carboxyvinyl)-3-phosphoshikimate (R03460, EC 2.5.1.19). Catalysed by 3-phosphoshikimate 1-carboxyvinyltransferase: aroA (CP972_23810).
(7) 5-O-(1-Carboxyvinyl)-3-phosphoshikimate => Chorismate. 5-O-(1-Carboxyvinyl)-3-phosphoshikimate <=> Chorismate + Orthophosphate (R01714, EC 4.2.3.5). Catalysed by chorismate synthase: aroC (CP972_06460).

Tryptophan biosynthesis, chorismate => tryptophan (module M00023, partly present):
(1) Chorismate => Anthranilate. Chorismate + Ammonia <=> Anthranilate + Pyruvate + H2O (R00985, EC 4.1.3.27). Catalysed by anthranilate synthase component I: CP972_09355. Alternatively: Chorismate + L-Glutamine <=> Anthranilate + Pyruvate + L-Glutamate (R00986, EC 4.1.3.27). Catalysed by anthranilate synthase component I: CP972_09355.
(2) Anthranilate => N-(5-Phospho-D-ribosyl)anthranilate. N-(5-Phospho-D-ribosyl)anthranilate + Diphosphate <=> Anthranilate + 5-Phospho-alpha-D-ribose 1-diphosphate (R01073, EC 2.4.2.18). Catalysed by anthranilate phosphoribosyltransferase: trpD (CP972_09855).
(3) N-(5-Phospho-D-ribosyl)anthranilate <=> 1-(2-Carboxyphenylamino)-1-deoxy-D-ribulose 5-phosphate (R03509, EC 5.3.1.24). Catalysed by phosphoribosyl isomerase A: priA.
(4) 1-(2-Carboxyphenylamino)-1-deoxy-D-ribulose 5-phosphate => Indoleglycerol phosphate. 1-(2-Carboxyphenylamino)-1-deoxy-D-ribulose 5-phosphate <=> Indoleglycerol phosphate + CO2 + H2O (R03508, EC 4.1.1.48). Catalysed by indole-3-glycerol phosphate synthase: trpC (CP972_09335).
(5) Indoleglycerol phosphate => L-Tryptophan. L-Serine + Indoleglycerol phosphate <=> L-Tryptophan + D-Glyceraldehyde 3-phosphate + H2O (R02722, EC 4.2.1.20). Catalysed by tryptophan synthase alpha chain: CP972_09320; tryptophan synthase beta chain: trpB (CP972_09325).

Phenylalanine biosynthesis, chorismate => phenylpyruvate => phenylalanine (module M00024, partly present):
(1) Chorismate <=> Prephenate (R01715, EC 5.4.99.5). Catalysed by chorismate mutase: CP972_09240; chorismate mutase: CP972_21825; chorismate mutase: aroH (CP972_07840).
(2) Prephenate => Phenylpyruvate. Prephenate <=> Phenylpyruvate + H2O + CO2 (R01373, EC 4.2.1.51). Catalysed by prephenate dehydratase: pheA (CP972_18440).
(3) Phenylpyruvate => L-Phenylalanine. L-Phenylalanine + 2-Oxoglutarate <=> Phenylpyruvate + L-Glutamate (R00694, EC 2.6.1.1, 2.6.1.9). Catalysed by aspartate aminotransferase: CP972_21225; histidinol-phosphate aminotransferase: CP972_04260, CP972_08410, CP972_09400, hisC.

Tyrosine biosynthesis, chorismate => HPP => tyrosine (module M00025, partly present):
(1) Chorismate => Prephenate. Reaction R01715 (CP972_09240, CP972_21825, aroH), as in step 1 of module M00024.
(2) Prephenate => 3-(4-Hydroxyphenyl)pyruvate. Prephenate + NAD+ <=> 3-(4-Hydroxyphenyl)pyruvate + CO2 + NADH + H+ (R01728, EC 1.3.1.12). Catalysed by prephenate dehydrogenase: CP972_07835.
(3) 3-(4-Hydroxyphenyl)pyruvate => L-Tyrosine. L-Tyrosine + 2-Oxoglutarate <=> 3-(4-Hydroxyphenyl)pyruvate + L-Glutamate (R00734, EC 2.6.1.1, 2.6.1.9). Catalysed by aspartate aminotransferase: CP972_21225; histidinol-phosphate aminotransferase: CP972_04260, CP972_08410, CP972_09400, hisC.

Isoleucine biosynthesis, pyruvate => 2-oxobutanoate (module M00535, partly present):
(1) Pyruvate => (R)-2-Methylmalate. Reaction R07399. No gene is listed for this step.
(2) (R)-2-Methylmalate => 2-Methylmaleate. (R)-2-Methylmalate <=> 2-Methylmaleate + H2O (R03896, EC 4.2.1.35). Catalysed by 3-isopropylmalate/(R)-2-methylmalate dehydratase large subunit: leuC (CP972_25220); 3-isopropylmalate/(R)-2-methylmalate dehydratase small subunit: leuD (CP972_25225).
(3) 2-Methylmaleate => D-erythro-3-Methylmalate. 2-Methylmaleate + H2O <=> D-erythro-3-Methylmalate (R03898, EC 4.2.1.35). Catalysed by 3-isopropylmalate/(R)-2-methylmalate dehydratase large subunit: leuC; 3-isopropylmalate/(R)-2-methylmalate dehydratase small subunit: leuD.
(4) D-erythro-3-Methylmalate => 2-Oxobutanoate. 2-Oxobutanoate + CO2 + NADH + H+ <=> D-erythro-3-Methylmalate + NAD+ (R00994, EC 1.1.1.85). Catalysed by 3-isopropylmalate dehydrogenase: CP972_25090.

Formaldehyde assimilation, ribulose monophosphate pathway (module M00345, partly present):
(1) D-Ribulose 5-phosphate + Formaldehyde <=> D-arabino-Hex-3-ulose 6-phosphate. Reaction R05338. No gene is listed for this step.
(2) D-arabino-Hex-3-ulose 6-phosphate <=> D-Fructose 6-phosphate. Reaction R05339. No gene is listed for this step.
(3) D-Fructose 6-phosphate <=> D-Fructose 1,6-bisphosphate. ATP + D-Fructose 6-phosphate <=> ADP + D-Fructose 1,6-bisphosphate (R00756, EC 2.7.1.11). Catalysed by ATP-dependent phosphofructokinase / diphosphate-dependent phosphofructokinase: CP972_05375, CP972_24665.
(4) D-Fructose 1,6-bisphosphate <=> D-Glyceraldehyde 3-phosphate. D-Fructose 1,6-bisphosphate <=> Glycerone phosphate + D-Glyceraldehyde 3-phosphate (R01068, EC 4.1.2.13). Catalysed by fructose-bisphosphate aldolase, class II: CP972_19260, CP972_30410.

Further reactions:
L-Threonine => 2-Oxobutanoate. L-Threonine <=> 2-Oxobutanoate + Ammonia (R00996, EC 4.3.1.19). Catalysed by threonine dehydratase: CP972_03055, CP972_22565.
L-Methionine => S-Adenosyl-L-methionine. Orthophosphate + Diphosphate + S-Adenosyl-L-methionine <=> ATP + L-Methionine + H2O (R00177, EC 2.5.1.6). Catalysed by S-adenosylmethionine synthetase: CP972_06360.
L-Arogenate => L-Phenylalanine. L-Arogenate <=> L-Phenylalanine + H2O + CO2 (R00691, EC 4.2.1.51). Catalysed by prephenate dehydratase: pheA.
O-Acetyl-L-serine + Hydrogen sulfide => L-Cysteine. O-Acetyl-L-serine + Hydrogen sulfide <=> L-Cysteine + Acetate (R00897, EC 2.5.1.47). Catalysed by cysteine synthase: CP972_04720.
D-Ribose 5-phosphate => 5-Phospho-alpha-D-ribose 1-diphosphate. ATP + D-Ribose 5-phosphate <=> AMP + 5-Phospho-alpha-D-ribose 1-diphosphate (R01049, EC 2.7.6.1). Catalysed by ribose-phosphate pyrophosphokinase: CP972_14960, CP972_32730.
L-Aspartate 4-semialdehyde => L-2,4-Diaminobutanoate. L-Glutamate + L-Aspartate 4-semialdehyde <=> 2-Oxoglutarate + L-2,4-Diaminobutanoate (R06977, EC 2.6.1.76). Catalysed by diaminobutyrate-2-oxoglutarate transaminase: ectB (CP972_08450).
Pyruvate => Oxaloacetate. ATP + Pyruvate + HCO3- <=> ADP + Orthophosphate + Oxaloacetate (R00344, EC 6.4.1.1). Catalysed by pyruvate carboxylase: CP972_02495.
3-Methyl-2-oxobutanoic acid => alpha-Isopropylmalate. alpha-Isopropylmalate + CoA <=> Acetyl-CoA + 3-Methyl-2-oxobutanoic acid + H2O (R01213, EC 2.3.3.13). Catalysed by 2-isopropylmalate synthase: leuA (CP972_11945), CP972_25100.
alpha-Isopropylmalate => (2R,3S)-3-Isopropylmalate. (2R,3S)-3-Isopropylmalate <=> alpha-Isopropylmalate (R10170, EC 4.2.1.33). Catalysed by 3-isopropylmalate/(R)-2-methylmalate dehydratase large subunit: leuC; 3-isopropylmalate/(R)-2-methylmalate dehydratase small subunit: leuD.
(2R,3S)-3-Isopropylmalate => 4-Methyl-2-oxopentanoate. (2R,3S)-3-Isopropylmalate + NAD+ <=> 4-Methyl-2-oxopentanoate + CO2 + NADH + H+ (R10052, EC 1.1.1.85). Catalysed by 3-isopropylmalate dehydrogenase: CP972_25090.
L-Aspartate <=> Oxaloacetate. L-Aspartate + 2-Oxoglutarate <=> Oxaloacetate + L-Glutamate (R00355, EC 2.6.1.1). Catalysed by aspartate aminotransferase: CP972_21225.
L-Aspartate => L-Asparagine. ATP + L-Aspartate + L-Glutamine + H2O <=> AMP + Diphosphate + L-Asparagine + L-Glutamate (R00578, EC 6.3.5.4). Catalysed by asparagine synthase (glutamine-hydrolysing): asnB (CP972_01460), CP972_02260.
L-Glutamate => L-Glutamine. ATP + L-Glutamate + Ammonia <=> ADP + Orthophosphate + L-Glutamine (R00253, EC 6.3.1.2). Catalysed by glutamine synthetase: CP972_07180, glnA (CP972_10100), CP972_10135, CP972_10295.
L-Glutamine => L-Glutamate. 2 L-Glutamate + NADP+ <=> L-Glutamine + 2-Oxoglutarate + NADPH + H+ (R00114, EC 1.4.1.13). Catalysed by glutamate synthase (NADPH) large chain: CP972_09270; glutamate synthase (NADPH) small chain: CP972_09005, CP972_09265.
L-Threonine <=> Glycine. L-Threonine <=> Glycine + Acetaldehyde (R00751, EC 4.1.2.48). Catalysed by threonine aldolase: CP972_04925.
Glycine <=> L-Serine. 5,10-Methylenetetrahydrofolate + Glycine + H2O <=> Tetrahydrofolate + L-Serine (R00945, EC 2.1.2.1). Catalysed by glycine hydroxymethyltransferase: CP972_22050, CP972_24365, CP972_24790.
L-Serine => Pyruvate. L-Serine <=> Pyruvate + Ammonia (R00220, EC 4.3.1.17, 4.3.1.19). Catalysed by L-serine dehydratase: CP972_24785; threonine dehydratase: CP972_03055, CP972_22565.
2-Oxoglutarate <=> L-Glutamate. L-Alanine + 2-Oxoglutarate <=> Pyruvate + L-Glutamate (R00258, EC 2.6.1.2). Catalysed by alanine-synthesizing transaminase: CP972_22655, CP972_28805.
(S)-1-Pyrroline-5-carboxylate => L-Proline. L-Proline + NAD+ <=> (S)-1-Pyrroline-5-carboxylate + NADH + H+ (R01248, EC 1.5.1.2). Catalysed by pyrroline-5-carboxylate reductase: proC.
O-Phospho-L-serine => L-Cysteine. O-Phospho-L-serine + Hydrogen sulfide <=> L-Cysteine + Orthophosphate (R07274, EC 2.5.1.47). Catalysed by cysteine synthase: CP972_04720.
L-Histidinol => L-Histidine. L-Histidinol + 2 NAD+ + H2O <=> L-Histidine + 2 NADH + 2 H+ (R01158, EC 1.1.1.23). Catalysed by histidinol dehydrogenase: hisD.
L-Leucine <=> 4-Methyl-2-oxopentanoate. L-Leucine + 2-Oxoglutarate <=> 4-Methyl-2-oxopentanoate + L-Glutamate (R01090, EC 2.6.1.42). Catalysed by branched-chain amino acid aminotransferase: CP972_04325, CP972_06705, CP972_25095.

Modules complete in this genome:
Valine/isoleucine biosynthesis, pyruvate => valine / 2-oxobutanoate => isoleucine (M00019)
Serine biosynthesis, glycerate-3P => serine (M00020)
Histidine biosynthesis, PRPP => histidine (M00026)
Ornithine biosynthesis, glutamate => ornithine (M00028)
Ectoine biosynthesis, aspartate => ectoine (M00033)
Cysteine biosynthesis, homocysteine + serine => cysteine (M00338)
Citrate cycle, first carbon oxidation, oxaloacetate => 2-oxoglutarate (M00010)
Glycolysis, core module involving three-carbon compounds (M00002)
PRPP biosynthesis, ribose-5P => PRPP (M00005)
Pentose phosphate pathway, non-oxidative phase, fructose-6P => ribose-5P (M00007)
Proline biosynthesis, glutamate => proline (M00015)
Lysine biosynthesis, succinyl-DAP pathway, aspartate => lysine (M00016)
Threonine biosynthesis, aspartate => homoserine => threonine (M00018)
Isoleucine biosynthesis, threonine => 2-oxobutanoate => isoleucine (M00570)
Leucine biosynthesis, 2-oxoisovalerate => 2-oxoisocaproate (M00432)
Arginine biosynthesis, ornithine => arginine (M00844)
